iCN718 strain model 470.2928: Glycerophospholipid metabolism
Organism: Acinetobacter baumannii strain 470.2928
24 reactions and 29 genes.

1. Glycerophosphodiester phosphodiesterase (Glycerophosphocholine), EC 3.1.4.2, 3.1.4.46
   Sn-Glycero-3-phosphocholine + H2O -> Choline C5H14NO + Glycerol 3-phosphate + H+  (cytosol)
   Genes: ABAYE0604 or ABAYE0826

2. Glycerol-3-phosphate dehydrogenase (NADP), EC 1.1.1.94
   Glycerol 3-phosphate + NADP+ -> Dihydroxyacetone phosphate + H+ + NADPH  (cytosol)
   Genes: ABAYE1223

3. Glycerol-3-phosphate dehydrogenase (menaquinone-8)
   Glycerol 3-phosphate + Menaquinone 8 <-> Dihydroxyacetone phosphate + Menaquinol 8  (cytosol)
   Genes: ABAYE0817

4. Glycerol 3 phosphate dehydrogenase  menaquinone 7
   Glycerol 3-phosphate + Menaquinone 7 C46H64O2 <-> Dihydroxyacetone phosphate + Menaquinol 7 C46H66O2  (cytosol)
   Genes: ABAYE0817

5. Glycerol 3 phosphate dehydrogenase  NAD, EC 1.1.1.8, 1.1.1.94
   Dihydroxyacetone phosphate + H+ + NADH -> Glycerol 3-phosphate + NAD+  (cytosol)
   Genes: ABAYE1223

6. Glycerol-3-phosphate dehydrogenase (ubiquinone-8)
   Glycerol 3-phosphate + Ubiquinone-8 -> Dihydroxyacetone phosphate + Ubiquinol-8  (cytosol)
   Genes: ABAYE0817

7. Phosphatidylglycerol synthase (n-C16:0), EC 2.7.8.5
   CDP-1,2-dihexadecanoylglycerol + Glycerol 3-phosphate <-> CMP C9H12N3O8P + H+ + Phosphatidylglycerophosphate (dihexadecanoyl, n-C16:0)  (cytosol)
   Genes: ABAYE3463

8. Phosphatidylserine syntase (n-C16:0), EC 2.7.8.8
   CDP-1,2-dihexadecanoylglycerol + L-Serine <-> CMP C9H12N3O8P + H+ + Phosphatidylserine (dihexadecanoyl, n-C16:0)  (cytosol)
   Genes: ABAYE0470

9. CLS
   CDP-1,2-dihexadecanoylglycerol + Phosphatidylglycerol (dihexadecanoyl, n-C16:0) <-> Cardiolipin (tetrahexadecanoyl, n-C16:0) + CMP C9H12N3O8P  (cytosol)

10. Phosphatidylserine decarboxylase (n-C16:0), EC 4.1.1.65
   H+ + Phosphatidylserine (dihexadecanoyl, n-C16:0) -> CO2 + Phosphatidylethanolamine (dihexadecanoyl, n-C16:0)  (cytosol)
   Genes: ABAYE0104

11. PEPHL
   Phosphatidylethanolamine (dihexadecanoyl, n-C16:0) <-> 2-Acyl-sn-glycero-3-phosphoethanolamine (n-C16:0) + 0.041 Beta hydroxy dodecanoic acid + 0.015 Decanoic acid + 0.048 Dodecanoic acid + 0.017 Heptadecanoic acid + 0.016 Heptadecenoic acid + 0.281 Hexadecanoic acid + 0.192 Hexadecenoic acid + 0.008 Octadecanoic acid + 0.375 Octadecenoic acid + 0.003 Pentadecanoic acid + 0.003 Tetradecanoic acid  (cytosol)
   Genes: ABAYE1646

12. G3POACTF
   0.041 Beta hydroxy dodecanoic acid + 0.015 Decanoyl acyl carrier protein + 0.048 Dodecanoyl-ACP + Glycerol 3-phosphate + 0.017 Heptadecanoyl-ACP + 0.016 Heptadecenoyl-ACP + 0.281 Hexanoyl acyl carrier protein + 0.192 Hexadecenoyl-ACP + 0.008 Octanoyl acyl carrier protein + 0.375 Octadecenoyl-ACP + 0.003 Pentadecanoyl-ACP + 0.003 Tetradecanoyl-ACP <-> 0.958 Acyl carrier protein + 1-acyl-sn-glycerol 3-phosphate  (cytosol)
   Genes: ABAYE0397

13. AGLPACTF
   1-acyl-sn-glycerol 3-phosphate + 0.041 Beta hydroxy dodecanoic acid + 0.015 Decanoyl acyl carrier protein + 0.048 Dodecanoyl-ACP + 0.017 Heptadecanoyl-ACP + 0.016 Heptadecenoyl-ACP + 0.281 Hexanoyl acyl carrier protein + 0.192 Hexadecenoyl-ACP + 0.008 Octanoyl acyl carrier protein + 0.375 Octadecenoyl-ACP + 0.003 Pentadecanoyl-ACP + 0.003 Tetradecanoyl-ACP <-> 0.958 Acyl carrier protein + 0.958 1,2-dihexadecanoyl-sn-glycerol 3-phosphate  (cytosol)
   Genes: ABAYE0497

14. CDP-diacylglycerol synthetase (n-C16:0), EC 2.7.7.41
   CTP C9H12N3O14P3 + H+ + 1,2-dihexadecanoyl-sn-glycerol 3-phosphate <-> CDP-1,2-dihexadecanoylglycerol + Diphosphate  (cytosol)
   Genes: ABAYE1580

15. PLCE
   Phosphatidylethanolamine (dihexadecanoyl, n-C16:0) <-> 1,2-Diacyl-sn-glycerol (dihexadecanoyl, n-C16:0) + Ethanolamine phosphate  (cytosol)
   Genes: ABAYE1520 or ABAYE3825

16. Diacylglycerol kinase (n-C16:0), EC 2.7.1.107
   1,2-Diacyl-sn-glycerol (dihexadecanoyl, n-C16:0) + ATP C10H12N5O13P3 -> ADP C10H12N5O10P2 + H+ + 1,2-dihexadecanoyl-sn-glycerol 3-phosphate  (cytosol)
   Genes: ABAYE0824

17. PLCC
   Phosphatidylcholine(16:0/16:0) <-> 1,2-Diacyl-sn-glycerol (dihexadecanoyl, n-C16:0) + Choline phosphate  (cytosol)
   Genes: ABAYE1520 or ABAYE3825

18. PLCG
   Phosphatidylglycerol (dihexadecanoyl, n-C16:0) <-> 1,2-Diacyl-sn-glycerol (dihexadecanoyl, n-C16:0) + Glycerol 3-phosphate  (cytosol)
   Genes: ABAYE1520 or ABAYE3825

19. ACTF
   Acetyl-CoA + Glycerol 3-phosphate -> 2-acyl-sn-glycerol 3-phosphate + CoA  (cytosol)
   Genes: ABAYE0497 or ABAYE0625 or ABAYE1513 or ABAYE1675 or ABAYE1715 or ABAYE2153 or ABAYE2367 or ABAYE2457 or ABAYE2483 or ABAYE3572 or ABAYE3588 or ABAYE3697

20. PSPHL
   Phosphatidylserine (dihexadecanoyl, n-C16:0) -> 2-acyl-sn-glycero-3-phosphoserine + 0.041 Beta hydroxy dodecanoic acid + 0.015 Decanoic acid + 0.048 Dodecanoic acid + 0.017 Heptadecanoic acid + 0.016 Heptadecenoic acid + 0.281 Hexadecanoic acid + 0.192 Hexadecenoic acid + 0.008 Octadecanoic acid + 0.375 Octadecenoic acid + 0.003 Pentadecanoic acid + 0.003 Tetradecanoic acid  (cytosol)
   Genes: ABAYE1646

21. Phosphatidylglycerol phosphate phosphatase (n-C16:0), EC 3.1.3.27
   H2O + Phosphatidylglycerophosphate (dihexadecanoyl, n-C16:0) -> Phosphatidylglycerol (dihexadecanoyl, n-C16:0) + Phosphate  (cytosol)
   Genes: ABAYE0749 or ABAYE3269

22. Glycerophosphodiester phosphodiesterase (Glycerophosphoethanolamine), EC 3.1.4.2, 3.1.4.46
   Sn-Glycero-3-phosphoethanolamine + H2O -> Ethanolamine + Glycerol 3-phosphate + H+  (cytosol)
   Genes: ABAYE0604 or ABAYE0826

23. Ethanolamine ammonia-lyase, EC 4.3.1.7
   Ethanolamine -> Acetaldehyde + Ammonium  (cytosol)
   Genes: ABAYE1457 and ABAYE1458

24. PCPHL
   Phosphatidylcholine(16:0/16:0) -> 2-acyl-sn-glycero-3-phosphatidylcholine + 0.041 Beta hydroxy dodecanoic acid + 0.015 Decanoic acid + 0.048 Dodecanoic acid + 0.017 Heptadecanoic acid + 0.016 Heptadecenoic acid + 0.281 Hexadecanoic acid + 0.192 Hexadecenoic acid + 0.008 Octadecanoic acid + 0.375 Octadecenoic acid + 0.003 Pentadecanoic acid + 0.003 Tetradecanoic acid  (cytosol)
   Genes: ABAYE1646

Genes: ABAYE1223, ABAYE0817, ABAYE0824, ABAYE0604, ABAYE0826, ABAYE1580, ABAYE0470, ABAYE0104, ABAYE3463, ABAYE0749, ABAYE3269, ABAYE1457, ABAYE1458, ABAYE0497, ABAYE0625, ABAYE1513, ABAYE1675, ABAYE1715, ABAYE2153, ABAYE2367, ABAYE2457, ABAYE2483, ABAYE3572, ABAYE3588, ABAYE3697, ABAYE0397, ABAYE1646, ABAYE1520, ABAYE3825